A KEGG organism pathway
Organism: Haemophilus influenzae 723 (Prokaryotes > Bacteria > other Gammaproteobacteria > Haemophilus)
The steps and any description are KEGG's general ones. This genome's genes are matched to them by orthology.

Reactions
  Hydrogen selenide => Selenophosphoric acid. ATP + Hydrogen selenide + H2O <=> AMP + Selenophosphoric acid + Orthophosphate (R03595, EC 2.7.9.3). Catalysed by selenide, water dikinase: selD (NTHI723_01504).
  L-Seryl-tRNA(Sec) + Selenophosphoric acid => L-Selenocysteinyl-tRNA(Sec). L-Seryl-tRNA(Sec) + Selenophosphoric acid <=> L-Selenocysteinyl-tRNA(Sec) + Orthophosphate (R08219, EC 2.9.1.1). Catalysed by L-seryl-tRNA(Ser) seleniumtransferase: selA (NTHI723_00994).
  L-Selenocysteine => L-Selenocystathionine. O-Phosphorylhomoserine + L-Selenocysteine <=> L-Selenocystathionine + Orthophosphate (R04944, EC 2.5.1.48). Catalysed by cystathionine gamma-synthase: metI_2 (NTHI723_01630).
  L-Selenocystathionine => Selenohomocysteine. L-Selenocystathionine + H2O <=> Selenohomocysteine + Ammonia + Pyruvate (R04941, EC 4.4.1.13). Catalysed by cysteine-S-conjugate beta-lyase: metC (NTHI723_01581); cysteine-S-conjugate beta-lyase: patB (NTHI723_00531).
  Selenohomocysteine => L-Selenomethionine. Selenohomocysteine + 5-Methyltetrahydropteroyltri-L-glutamate <=> L-Selenomethionine + Tetrahydropteroyltri-L-glutamate (R09365, EC 2.1.1.13, 2.1.1.14). Catalysed by 5-methyltetrahydrofolate--homocysteine methyltransferase: metH (NTHI723_00595); 5-methyltetrahydropteroyltriglutamate--homocysteine methyltransferase: metE (NTHI723_01764).
  L-Selenomethionine => Selenomethionyl-tRNA(Met). ATP + L-Selenomethionine + tRNA(Met) <=> AMP + Diphosphate + Selenomethionyl-tRNA(Met) (R04773, EC 6.1.1.10). Catalysed by methionyl-tRNA synthetase: metG (NTHI723_00294).
  L-Selenocysteine => L-Selenocystathionine. O-Succinyl-L-homoserine + L-Selenocysteine <=> L-Selenocystathionine + Succinate (R04946, EC 2.5.1.48). Catalysed by cystathionine gamma-synthase: metI_2.
  Selenite => Hydrogen selenide. Hydrogen selenide + 3 NADP+ + 3 H2O <=> Selenite + 3 NADPH + 5 H+ (R03596, EC 1.8.1.9). Catalysed by thioredoxin reductase (NADPH): trxB (NTHI723_00486).
  Methylselenic acid => Methaneselenol. 2 NADPH + 2 H+ + Methylselenic acid <=> 2 NADP+ + 2 H2O + Methaneselenol (R09372, EC 1.8.1.9). Catalysed by thioredoxin reductase (NADPH): trxB.

The pathway described above: Selenocompound metabolism - Haemophilus influenzae 723
KEGG pathway hix00450
Class: Metabolism > Metabolism of other amino acids
